Methylomonas_koyamae_model (xinlia/BuildGEM): Alternate Carbon Metabolism
Organism: Methylomonas koyamae
11 reactions.
The model file names no subsystems; reactions are grouped by the subsystem or pathway that their identifiers have in BiGG, VMH, KEGG or MetaCyc, so a group may be only a fragment of its pathway.

- D-Fructose + ATP C10H12N5O13P3 → ADP C10H12N5O10P2 + D-Fructose 6-phosphate + H+ in the cytosol. Hexokinase (D-fructose:ATP) (EC 2.7.1.1, 2.7.1.4), no gene assigned.
- D-Mannose 1-phosphate → D-Mannose 6-phosphate in the cytosol. Phosphomannomutase (EC 5.4.2.8), no gene assigned.
- UDPglucose → UDPgalactose in the cytosol. UDPglucose 4-epimerase (EC 5.1.3.2), no gene assigned.
- L-Glutamate + Glyoxylate → 2-Oxoglutarate + Glycine in the cytosol. Glycine transaminase (EC 2.6.1.4, 2.6.1.44), no gene assigned.
- Trans-Cinnamate + H+ + Nicotinamide adenine dinucleotide - reduced + O2 → Cis-3-(3-carboxyethenyl)-3,5-cyclohexadiene-1,2-diol + Nicotinamide adenine dinucleotide in the cytosol. Cinnamate dioxygenase (EC 1.14.12.19), no gene assigned.
- D-Glucose 1-phosphate → D-Glucose 6-phosphate in the cytosol. Phosphoglucomutase (EC 5.4.2.2, 5.4.2.5, 5.4.2.8), no gene assigned.
- D-Ribulose 5-phosphate → D-Arabinose 5-phosphate in the cytosol. Arabinose-5-phosphate isomerase (EC 5.3.1.13), no gene assigned.
- Dihydroxyacetone + Phosphoenolpyruvate → Dihydroxyacetone phosphate + Pyruvate in the cytosol. Dihydroxyacetone phosphotransferase (EC 2.7.1.121), no gene assigned.
- 2-Phosphoglycolate + H2O → Glycolate C2H3O3 + Phosphate in the cytosol. Phosphoglycolate phosphatase (EC 3.1.3.18), no gene assigned.
- Propanoyl-CoA + Phosphate → Propanoyl phosphate + Coenzyme A in the cytosol. Phosphate acetyltransferase (EC 2.3.1.222, 2.3.1.8), no gene assigned.
- Cis-2-Methylaconitate + H2O → Methylisocitrate in the cytosol. 2-methylisocitrate dehydratase (EC 4.2.1.99), no gene assigned.